One subsystem of 698954.3 (emmamglass/bacterialvaginosis_interactions), a genome-scale metabolic model of Gardnerella vaginalis 6420B: 3 reactions and 2 genes.
The model file names no subsystems; reactions are grouped by the subsystem or pathway that their identifiers have in BiGG, VMH, KEGG or MetaCyc, so a group may be only a fragment of its pathway.
Gene identifiers with a prefix, such as gva:HMPREF0424_0214, appear to be sequence matches in KEGG and can belong to other species.

1. PYRIDOXINE-4-DEHYDROGENASE-RXN, EC 1.1.1.65
   Pyridoxol + NADP ⇌ Pyridoxal + NADPH + H+  (cytosol)
   Genes: gva:HMPREF0424_0214

2. ATP:pyridoxal 5'-phosphotransferase, EC 2.7.1.35
   ATP + Pyridoxal ⇌ ADP + Pyridoxal phosphate + H+  (cytosol)

3. O-Phospho-4-hydroxy-L-threonine phospho-lyase (adding water), EC 4.2.3.1
   4-(Phosphonooxy)-threonine + H2O → 4-Hydroxy-L-threonine + Phosphate  (cytosol)
   Genes: gva:HMPREF0424_1019

Genes: gva:HMPREF0424_0214, gva:HMPREF0424_1019

Subsystem: Vitamin B6 metabolism